One subsystem of AGORA2 Helicobacter pylori HLJHP253, a genome-scale metabolic model of Helicobacter pylori HLJHP253, version 2.01: 7 reactions and 7 genes.
Reactions are grouped by the subsystem they have in other AGORA2 strains.

1. ATP synthase (four protons for one ATP), periplasmatic
   ADP [cytoplasm] + 4 H+ [periplasm] + phosphate [cytoplasm] => ATP [cytoplasm] + H2O [cytoplasm] + 3 H+ [cytoplasm]

2. cytochrome-c oxidase (2 protons), EC 1.9.3.1
   2 Ferrocytochrome C + 2 H+ + 0.5 O2 => 2 Ferricytochrome c + H2O  (cytoplasm)
   Genes: B444_RS0104940 or B444_RS0104945 or B444_RS0104950 or B444_RS0104955

3. Cytochrome oxidase, proton pump (Menaquinol), periplasmatic
   4 H+ [cytoplasm] + Menaquinol 8 [cytoplasm] + 0.5 O2 [cytoplasm] => H2O [cytoplasm] + 4 H+ [periplasm] + Menaquinone 8 [cytoplasm]

4. Fe2 NAD oxidoreductase
   2 Fe2+ + H+ + NAD+ <=> 2 Fe3+ + NADH  (cytoplasm)
   Genes: B444_RS0104420

5. flavin reductase (NAD), EC 1.5.1.36, 1.5.1.41
   H+ + NADH + Riboflavin => NAD+ + Reduced riboflavin  (cytoplasm)
   Genes: B444_RS0102800

6. NADH dehydrogenase (ubiquinone-8 & 3.5 protons), periplasmatic
   4.5 H+ [cytoplasm] + NADH [cytoplasm] + Ubiquinone-8 [cytoplasm] => 3.5 H+ [periplasm] + NAD+ [cytoplasm] + Ubiquinol-8 [cytoplasm]

7. sn-glycerol 3-phosphate:quinone oxidoreductase
   Glycerol 3-phosphate + Chinone <=> Dihydroxyacetone phosphate + Hydroquinone  (cytoplasm)
   Genes: WP_017283535.1

Subsystem: Respiration